One subsystem of AGORA2 Streptococcus pneumoniae NP141, a genome-scale metabolic model of Streptococcus pneumoniae NP141, version 2.01: 3 reactions and 2 genes.

1. Dimethylallyltranstransferase, EC 2.5.1.1
   Dimethylallyl diphosphate + Isopentenyl diphosphate -> Geranyl diphosphate + Diphosphate  (cytosol)
   Genes: unknown gene and CN74_RS05315 and unknown genes

2. Geranyltranstransferase, EC 2.5.1.10
   Geranyl diphosphate + Isopentenyl diphosphate -> Farnesyl diphosphate + Diphosphate  (cytosol)
   Genes: unknown gene and CN74_RS05315 and unknown genes

3. Farnesyltranstransferase (Trans, Trans, Cis-Geranylgeranyl Diphosphate-Generating), EC 2.5.1.-
   Farnesyl diphosphate + Isopentenyl diphosphate -> Diphosphate + trans,trans,cis-Geranylgeranyl diphosphate  (cytosol)
   Genes: CN74_RS04370

Subsystem: Cholesterol metabolism